Reactions with no subsystem in Halorhabdus utahensis (strain DSM 12940 / JCM 11049 / AX-2) (part 1 of 3)
Subsystem of Path2Models BMID000000140902, a genome-scale metabolic model of Halorhabdus utahensis (strain DSM 12940 / JCM 11049 / AX-2). It holds 353 reactions and 338 genes.

reaction | equation | compartment | EC | gene rule | PMID
methanol:hydrogen-peroxide oxidoreductase | 2 H2O + formaldehyde ⇌ methanol + hydrogen peroxide | intracellular | 1.11.1.21, 1.11.1.6, 1.11.1.7 | katG | -
MNXR21002_i | H(+) + methanol + indole-3-acetate ⇌ methyl indole-3-acetate + H2O | intracellular | 3.1.1.1 | MetaCyc_GH3V_340_MONOMER | -
MNXR24752_i | H(+) + methanol + salicylate ⇌ methyl salicylate + H2O | intracellular | 3.1.1.1 | MetaCyc_GH3V_340_MONOMER | -
MNXR62209_i | H2O + methyl (-)-jasmonate ⇌ H(+) + methanol + jasmonate | intracellular | 3.1.1.1 | MetaCyc_GH3V_340_MONOMER | -
MNXR62022_i | methanol + peptidyl-glutamate ⇌ a protein-L-glutamate--O5-methyl-ester + H2O | intracellular | 3.1.1.61 | MetaCyc_GH3V_956_MONOMER | -
MNXR61903_i | S-adenosyl-L-methionine + peptidyl-glutamate ⇌ a protein-L-glutamate--O5-methyl-ester + S-adenosyl-L-homocysteine | intracellular | 2.1.1.80 | MetaCyc_GH3V_954_MONOMER | -
RXN-13826 | precorrin-7: C44H52N4O14 + S-adenosyl-L-methionine ⇌ precorrin-8X(7-) + S-adenosyl-L-homocysteine + 2 H(+) | intracellular | - | - | -
RXN-13824 | precorrin-6B + S-adenosyl-L-methionine ⇌ precorrin-7: C44H52N4O14 + S-adenosyl-L-homocysteine + CO(2) + 3 H(+) | intracellular | - | - | -
MNXR32316_i | H(+) + S-adenosyl-L-homocysteine + acetate + precorrin-6A ⇌ precorrin-5(8-) + S-adenosyl-L-methionine + H2O | intracellular | 2.1.1.152 | - | -
MNXR36765_i | 2 H(+) + precorrin-4(8-) + S-adenosyl-L-homocysteine ⇌ S-adenosyl-L-methionine + precorrin-3B | intracellular | 2.1.1.131 | - | -
MNXR37261_i | H2O + NAD(+) + precorrin-3B ⇌ H(+) + NADH(2-) + precorrin-3A(7-) + dioxygen | intracellular | 1.14.13.83 | - | -
pyruvate:NAD+ 2-oxidoreductase (CoA-acetylating) | CoA + pyruvate + NAD(+) ⇌ NADH(2-) + CO(2) + acetyl-CoA(4-) | intracellular | 1.2.1.-, 1.2.1.51, 1.2.4.1, 1.8.1.4, 2.3.1.12 | HUTA_RS04120 or HUTA_RS04335 or HUTA_RS07225 or HUTA_RS07230 or HUTA_RS07235 or HUTA_RS07240 or lpdA | -
MNXR55229_i | 3 H(+) + acetyl-CoA(4-) + 3-hydroxyadipyl-CoA ⇌ CoA + 2-[(1R,6S)-1,6-dihydroxycyclohexa-2,4-dien-1-yl]acetyl-coA + 2 H2O | intracellular | - | MetaCyc_GH3V_298_MONOMER or MetaCyc_GH3V_2929_MONOMER | -
MNXR62028_i | CoA + 2-methylacetoacetyl-CoA(4-) ⇌ acetyl-CoA(4-) + propanoyl-CoA | intracellular | 2.3.1.9 | - | -
MNXR21332_i | CoA + 4-hydroxybenzoyl-acetyl-CoA ⇌ acetyl-CoA(4-) + 4-hydroxybenzoyl-CoA(4-) | intracellular | 2.3.1.16 | MetaCyc_GH3V_605_MONOMER | -
MNXR61851_i | CoA + acetoacetyl-CoA ⇌ 2 acetyl-CoA(4-) | intracellular | 2.3.1.9 | MetaCyc_GH3V_605_MONOMER | -
MNXR61984_i | H2O + acetyl-CoA(4-) + acetoacetyl-CoA ⇌ H(+) + CoA + (3S)-3-hydroxy-3-methylglutaryl-CoA(5-) | intracellular | 2.3.3.10 | MetaCyc_GH3V_2813_MONOMER | -
MNXR24111_i | CoA + a [pyruvate dehydrogenase E2 protein] N6-S-acetyldihydrolipoyl-L-lysine ⇌ a [pyruvate dehydrogenase E2 protein] N6-dihydrolipoyl-L-lysine + acetyl-CoA(4-) | intracellular | 2.3.1.12 | - | -
MNXR24110_i | H(+) + NADH(2-) + a [pyruvate dehydrogenase E2 protein] N6-lipoyl-L-lysine ⇌ a [pyruvate dehydrogenase E2 protein] N6-dihydrolipoyl-L-lysine + NAD(+) | intracellular | 1.8.1.4 | MetaCyc_GH3V_855_MONOMER or MetaCyc_GH3V_1834_MONOMER | -
2-Oxoglutarate dehydrogenase complex | CoA + 2-oxoglutarate + NAD(+) ⇌ NADH(2-) + CO(2) + succinyl-CoA(5-) | intracellular | 1.2.1.52, 1.2.4.2, 1.8.1.4, 2.3.1.61 | HUTA_RS04120 or HUTA_RS04335 or HUTA_RS04395 or HUTA_RS04400 or lpdA or HUTA_RS13945 or HUTA_RS13950 | -
2-oxoglutarate:[dihydrolipoyllysine-residue succinyltransferase]-lipoyllysine 2-oxidoreductase (decarboxylating, acceptor-succinylating) | 2 H(+) + 2-oxoglutarate + Enzyme N6-(lipoyl)lysine ⇌ CO(2) + [Dihydrolipoyllysine-residue succinyltransferase] S-succinyldihydrolipoyllysine | intracellular | 1.2.4.2 | HUTA_RS04120 or HUTA_RS04335 or HUTA_RS04395 or HUTA_RS04400 or lpdA or HUTA_RS13945 or HUTA_RS13950 | -
R09094 | H(+) + formate ⇌ CO(2) + H2 | intracellular | - | HUTA_RS10285 or MetaCyc_GH3V_2261_MONOMER | -
RXN-13158.c | NAD(+) + (2R,3S)-3-isopropylmalate(2-) ⇌ NADH(2-) + CO(2) + 4-methyl-2-oxopentanoate | intracellular | 1.1.1.85 | HUTA_RS03190 or MetaCyc_GH3V_659_MONOMER | -
MNXR63289_i | H(+) + 2-acetyllactate + an oxidized electron acceptor ⇌ CO(2) + butane-2,3-dione + AH2 | intracellular | - | - | -
succinate:acceptor oxidoreductase | AH2 + fumarate(2-) ⇌ succinate(2-) + an oxidized electron acceptor | intracellular | 1.3.99.1 | HUTA_RS13865 or HUTA_RS13870 or HUTA_RS13875 or sdhC or MetaCyc_GH3V_2882_MONOMER or MetaCyc_GH3V_2883_MONOMER | -
donor:hydrogen-peroxide oxidoreductase | 2 H2O + an oxidized electron acceptor ⇌ hydrogen peroxide + AH2 | intracellular | 1.11.1.16, 1.11.1.21, 1.11.1.7 | MetaCyc_GH3V_2804_MONOMER | -
ammonia:acceptor oxidoreductase | AH2 + hydroxylamine ⇌ NH4(+) + H2O + an oxidized electron acceptor | intracellular | 1.7.99.1 | MetaCyc_GH3V_2588_MONOMER | -
MNXR58298_i | H2O + carbon monoxide + an oxidized electron acceptor ⇌ CO(2) + AH2 | intracellular | 1.2.99.2 | MetaCyc_GH3V_1246_MONOMER | -
(R)-2-hydroxy-acid:acceptor 2-oxidoreductase | pyruvate + AH2 ⇌ (R)-lactate + an oxidized electron acceptor | intracellular | 1.1.99.6 | MetaCyc_GH3V_781_MONOMER | -
NADH:acceptor oxidoreductase | H(+) + NADH(2-) + an oxidized electron acceptor ⇌ AH2 + NAD(+) | intracellular | 1.6.99.3, 1.6.99.5 | MetaCyc_GH3V_706_MONOMER or MetaCyc_GH3V_301_MONOMER or MetaCyc_GH3V_567_MONOMER or MetaCyc_GH3V_570_MONOMER or MetaCyc_GH3V_701_MONOMER or MetaCyc_GH3V_702_MONOMER or MetaCyc_GH3V_703_MONOMER or MetaCyc_GH3V_712_MONOMER or MetaCyc_GH3V_714_MONOMER or MetaCyc_GH3V_2134_MONOMER or MetaCyc_GH3V_2255_MONOMER or MetaCyc_GH3V_2258_MONOMER or MetaCyc_GH3V_2261_MONOMER or MetaCyc_GH3V_2262_MONOMER | -
MNXR62000_i | pyruvate + AH2 ⇌ (S)-lactate + an oxidized electron acceptor | intracellular | - | MetaCyc_GH3V_470_MONOMER | -
MNXR54908_i | H(+) + (S)-lactate + GTP ⇌ H(+) + (2S)-2-phospholactate + GDP(2-) | intracellular | - | - | -
Itaconate:CoA ligase (GDP-forming) | H(+) + CoA + itaconate(2-) + GTP ⇌ itaconyl-CoA(5-) + GDP(2-) + phosphate | intracellular | 6.2.1.4 | MetaCyc_GH3V_446_MONOMER | -
MNXR64188_i | H(+) + CoA + succinate(2-) + GTP ⇌ GDP(2-) + phosphate + succinyl-CoA | intracellular | 6.2.1.4 | MetaCyc_GH3V_446_MONOMER | -
MNXR64196_i | H2O + (S)-2,3,4,5-tetrahydrodipicolinate(2-) + succinyl-CoA ⇌ CoA + L-2-succinylamino-6-oxoheptanedioate(3-) | intracellular | 2.3.1.117 | MetaCyc_GH3V_994_MONOMER | -
MNXR64187_i | ADP + phosphate + succinyl-CoA ⇌ CoA + succinate(2-) + ATP | intracellular | 6.2.1.5 | MetaCyc_GH3V_446_MONOMER or MetaCyc_GH3V_445_MONOMER | -
R02508 | H(+) + succinate(2-) + cystathionine ⇌ L-cysteine zwitterion + O-succinyl-L-homoserinate(1-) | intracellular | 2.5.1.48 | HUTA_RS04570 | -
O3-acetyl-L-serine:thiosulfate 2-amino-2-carboxyethyltransferase (reducing, L-cysteine-forming) | H(+) + thioredoxin + trioxidosulfanidosulfate(1-) + O-acetyl-L-serine zwitterion ⇌ thioredoxin disulfide + acetate + L-cysteine zwitterion + HSO(3)(-) | intracellular | 2.5.1.47, 2.5.1.49, 4.2.99.8 | HUTA_RS02510 or HUTA_RS04565 or cysK or HUTA_RS07840 or HUTA_RS12860 | -
citrate oxaloacetate-lyase (forming acetate from the pro-S carboxymethyl group of citrate) | citrate ⇌ acetate + oxaloacetate | intracellular | 4.1.3.6 | citZ or HUTA_RS12470 | -
O3-Acetyl-L-serine acetate-lyase (adding hydrogen sulfide) | 2 H(+) + acetate + L-selenocysteine zwitterion ⇌ H(+) + O-acetyl-L-serine zwitterion + hydrogen selenide | intracellular | 2.5.1.47 | MetaCyc_GH3V_516_MONOMER or MetaCyc_GH3V_2758_MONOMER | -
MNXR36842_i | H2O + acetylxylan ⇌ acetate + xylan | intracellular | 3.1.1.72 | MetaCyc_GH3V_221_MONOMER | -
O-acetyl-L-homoserine:methanethiol 3-amino-3-carboxypropyltransferase | H(+) + acetate + L-methionine zwitterion ⇌ methanethiol + O-acetyl-L-homoserine zwitterion | intracellular | 2.5.1.49, 4.2.99.10 | MetaCyc_GH3V_80_MONOMER or MetaCyc_GH3V_1628_MONOMER or MetaCyc_GH3V_2667_MONOMER | -
MNXR6776_i | oxaloacetate + phosphate ⇌ bicarbonate + phosphoenolpyruvate | intracellular | 4.1.1.31 | MetaCyc_GH3V_1488_MONOMER | -
R07641 | 2 H(+) + carbamoyl phosphate(2-) + 2 ADP + phosphate ⇌ NH4(+) + 2 ATP + bicarbonate | intracellular | 6.3.4.16, 6.3.5.5 | MetaCyc_GH3V_69_MONOMER or MetaCyc_GH3V_424_MONOMER | -
MNXR24226_i | H(+) + NH4(+) ⇌ NH4(+) | intracellular | - | - | -
RCH2NH2:oxygen oxidoreductase(deaminating)(flavin-containing) | H2O + dioxygen + an alkylamine ⇌ H(+) + NH4(+) + hydrogen peroxide + aldehyde | intracellular | 1.4.3.10, 1.4.3.12, 1.4.3.21, 1.4.3.22, 1.4.3.4, 1.4.3.5, 1.4.3.8 | MetaCyc_GH3V_2843_MONOMER | -
MNXR55300_i | H(+) + H2O + 2,5-diamino-6-(5-phospho-D-ribitylamino)pyrimidin-4(3H)-one ⇌ 5-amino-6-(5-phospho-D-ribitylamino)uracil + NH4(+) | intracellular | 3.5.4.- | - | -
MNXR37222_i | 4 H(+) + H2O + 4 porphobilinogen(1-) ⇌ 4 H(+) + 4 NH4(+) + hydroxymethylbilane | intracellular | 2.5.1.61 | MetaCyc_GH3V_940_MONOMER | -
MNXR32575_i | H2O + uroporphyrinogen III(8-) ⇌ hydroxymethylbilane | intracellular | 4.2.1.75 | MetaCyc_GH3V_941_MONOMER | -
4-amino-5-aminomethyl-2-methylpyrimidine aminohydrolase | H2O + 4-amino-5-aminomethyl-2-methylpyrimidine ⇌ NH4(+) + 4-amino-5-hydroxymethyl-2-methylpyrimidine | intracellular | 3.5.99.2 | MetaCyc_GH3V_693_MONOMER | -
MNXR5106_i | H2O + thiamine(1+) ⇌ H(+) + 4-amino-5-hydroxymethyl-2-methylpyrimidine + 5-(2-hydroxyethyl)-4-methylthiazole | intracellular | 3.5.99.2 | MetaCyc_GH3V_693_MONOMER | -
L-glutamate:ferredoxin oxidoreductase (deaminating) | 3 H(+) + NH4(+) + 2 reduced ferredoxin + 2-oxoglutarate ⇌ 2 oxidized ferredoxin + H2O + L-glutamate | intracellular | 1.4.7.1 | MetaCyc_GH3V_1444_MONOMER or MetaCyc_GH3V_618_MONOMER | -
hydrogen:ferredoxin oxidoreductase | 2 H(+) + reduced ferredoxin ⇌ oxidized ferredoxin + H2 | intracellular | 1.12.7.2, 1.12.99.- | MetaCyc_GH3V_2648_MONOMER | -
hydrogen:NAD+, ferredoxin oxidoreductase | 5 H(+) + NADH(2-) + 2 reduced ferredoxin ⇌ 2 oxidized ferredoxin + NAD(+) + 2 H2 | intracellular | 1.12.1.4 | MetaCyc_GH3V_2648_MONOMER | -
MNXR57132_i | H(+) + CO(2) + reduced ferredoxin ⇌ oxidized ferredoxin + H2O + carbon monoxide | intracellular | 1.2.7.4 | MetaCyc_GH3V_1246_MONOMER | -
MNXR57577_i | 3 H(+) + 5'-deoxyadenosine + formate + L-methionine zwitterion + 4-amino-2-methyl-5-phosphonatomethylpyrimidine(2-) + carbon monoxide ⇌ S-adenosyl-L-methionine + 5-amino-1-(5-phosphonato-D-ribosyl)imidazol-3-ium | intracellular | 4.1.99.17 | MetaCyc_GH3V_2515_MONOMER | -
MNXR4115_i | H(+) + precorrin-3A(7-) + S-adenosyl-L-homocysteine ⇌ S-adenosyl-L-methionine + precorrin-2(7-) | intracellular | 2.1.1.130 | - | -
MNXR63613_i | 4 H(+) + cobalt-precorrin-2 ⇌ precorrin-2(7-) + Co(2+) | intracellular | 4.99.1.3 | - | -
MNXR6043_i | S-adenosyl-L-homocysteine + precorrin-2(7-) ⇌ S-adenosyl-L-methionine + precorrin-1(8-) | intracellular | 2.1.1.107 | MetaCyc_GH3V_2118_MONOMER | -
S-adenosyl-L-methionine:uroporphyrinogen-III C-methyltransferase | H(+) + S-adenosyl-L-homocysteine + precorrin-1(8-) ⇌ S-adenosyl-L-methionine + uroporphyrinogen III(8-) | intracellular | 2.1.1.107 | MetaCyc_GH3V_1782_MONOMER | -
MNXR9219_i | 2 H(+) + S-adenosyl-L-methionine + cobalt-precorrin-7 ⇌ CO(2) + S-adenosyl-L-homocysteine + cobalt-precorrin-8x | intracellular | 2.1.1.196 | - | -
MNXR37818_i | cobalt-precorrin-8x ⇌ cobyrinate | intracellular | - | - | -
MNXR63614_i | 2 H2O + 2 ATP + 2 L-glutamine zwitterion + cobyrinate ⇌ 3 H(+) + 2 ADP + 2 L-glutamate + 2 phosphate + cob(II)yrinic acid a,c diamide(4-) | intracellular | 6.3.5.11 | MetaCyc_GH3V_210_MONOMER or MetaCyc_GH3V_211_MONOMER or MetaCyc_GH3V_697_MONOMER or MetaCyc_GH3V_2046_MONOMER or MetaCyc_GH3V_2573_MONOMER | -
MNXR62101_i | 3 H(+) + flavin mononucleotide + 2 cob(I)yrinate a,c-diamide ⇌ FMNH2 + 2 cob(II)yrinic acid a,c diamide(4-) | intracellular | 1.16.8.1 | - | -
MNXR23444_i | H(+) + NADH(2-) + FMNH2 + dioxygen ⇌ 5,6-dimethylbenzimidazole + D-erythrose 4-phosphate(2-) + unknown + NAD(+) | intracellular | 1.14.99.40 | - | -
MNXR22555_i | H2O + D-glyceraldehyde 3-phosphate + NAD(+) ⇌ 2 H(+) + NADH(2-) + 3-phospho-D-glycerate | intracellular | 1.2.1.3 | - | -
MNXR22349_i | NADH(2-) + H2O ⇌ (6R)-6beta-hydroxy-1,4,5,6-tetrahydronicotinamide adenine dinucleotide | intracellular | - | - | -
MNXR22348_i | NADH(2-) + H2O ⇌ (6S)-6beta-hydroxy-1,4,5,6-tetrahydronicotinamide adenine dinucleotide | intracellular | - | - | -
[eIF5A-precursor]-deoxyhypusine:NAD+ oxidoreductase | H(+) + NADH(2-) + an [eIF5A-precursor]-N-(4-aminobutylidene)-lysine ⇌ an [eIF5A-precursor]-deoxyhypusine + NAD(+) | intracellular | 2.5.1.46 | MetaCyc_GH3V_2620_MONOMER | -
MNXR19533_i | H(+) + an [eIF5A-precursor]-deoxyhypusine + propane-1,3-diamine ⇌ spermidine(3+) + an [eIF5A-precursor]-lysine | intracellular | 2.5.1.46 | MetaCyc_GH3V_2620_MONOMER | -
MNXR62977_i | an [eIF5A-precursor]-lysine + a [protein]-N-(4-aminobutylidene)-lysine ⇌ a [protein]-L-lysine + an [eIF5A-precursor]-N-(4-aminobutylidene)-lysine | intracellular | - | MetaCyc_GH3V_2620_MONOMER | -
MNXR62976_i | H(+) + propane-1,3-diamine + a [protein]-N-(4-aminobutylidene)-lysine ⇌ N-[(E)-4-ammoniobutylidene]propane-1,3-diaminium + a [protein]-L-lysine | intracellular | - | MetaCyc_GH3V_2620_MONOMER | -
spermidine:NAD+ oxidoreductase | H(+) + NADH(2-) + N-[(E)-4-ammoniobutylidene]propane-1,3-diaminium ⇌ spermidine(3+) + NAD(+) | intracellular | 2.5.1.46 | MetaCyc_GH3V_2620_MONOMER | -
MNXR19554_i | H2O + nicotinamide + ADP ribose 1'',2''-cyclic phosphate + an uncharged tRNA ⇌ NAD(+) + a 2'-phospho-[ligated tRNA] | intracellular | 2.7.1.160 | - | -
MNXR21892_i | diphosphate(3-) + AMP + a 2'-phospho-[ligated tRNA] ⇌ a 5' half-tRNA molecule with a 2',3' cyclic phosphate on its 3' end + ATP + a 3' half-tRNA molecule with a hydroxyl on its 5' end | intracellular | 6.5.1.- | - | -
MNXR19678_i | a polycistronic tRNA precursor ⇌ a 5' half-tRNA molecule with a 2',3' cyclic phosphate on its 3' end + a tRNA intron + a 3' half-tRNA molecule with a hydroxyl on its 5' end | intracellular | 3.1.27.9 | MetaCyc_GH3V_1690_MONOMER | -
MNXR24190_i | a 3' half-tRNA molecule with a hydroxyl on its 5' end ⇌ a ligated tRNA | intracellular | 6.5.1.- | MetaCyc_GH3V_1015_MONOMER | -
Dihydrolipoamide:NAD+ oxidoreductase | H(+) + NADH(2-) + lipoamide ⇌ (R)-dihydrolipoamide + NAD(+) | intracellular | 1.8.1.4 | MetaCyc_GH3V_855_MONOMER or MetaCyc_GH3V_1834_MONOMER | -
MNXR61936_i | 2 H(+) + NADH(2-) + sirohydrochlorin ⇌ H(+) + precorrin-2(7-) + NAD(+) | intracellular | 1.3.1.76 | MetaCyc_GH3V_1782_MONOMER | -
MNXR5286_i | H(+) + 2 S-adenosyl-L-homocysteine + precorrin-2(7-) ⇌ 2 S-adenosyl-L-methionine + uroporphyrinogen III(8-) | intracellular | 2.1.1.107 | MetaCyc_GH3V_2118_MONOMER | -
MNXR17541_i | H(+) + S-adenosyl-L-homocysteine + cobalt-precorrin-7 ⇌ S-adenosyl-L-methionine + cobalt-precorrin-6B | intracellular | 2.1.1.- | - | -
MNXR1262_i | H(+) + cobalt-precorrin-6A + NADPH ⇌ cobalt-precorrin-6B + NADP(+) | intracellular | - | - | -
squalene synthase | H(+) + 2 Farnesyl diphosphate + NADPH ⇌ 2 diphosphate(3-) + squalene + NADP(+) | intracellular | 2.5.1.21 | HUTA_RS04575 or MetaCyc_GH3V_145_MONOMER or MetaCyc_GH3V_947_MONOMER | -
MNXR63284_i | H(+) + NADPH + acetoacetyl-CoA ⇌ (R)-3-hydroxybutanoyl-CoA(4-) + NADP(+) | intracellular | 1.1.1.36 | MetaCyc_GH3V_1030_MONOMER | -
MNXR24381_i | a (1'-hydroxy-3',5'-dioxo-2'-(3''-oxobutanoyl)cyclohexyl)-3,5-dioxohexanethioate-[PKS-acp] + NADPH ⇌ a (1',5'-dihydroxy-3'-oxo-2'-(3''-oxobutanoyl)cyclohexyl)-3,5-dioxohexanethioate-[PKS-acp] + NADP(+) | intracellular | 1.3.1.- | MetaCyc_GH3V_315_MONOMER or MetaCyc_GH3V_871_MONOMER or MetaCyc_GH3V_1353_MONOMER or MetaCyc_GH3V_1438_MONOMER or MetaCyc_GH3V_1545_MONOMER or MetaCyc_GH3V_1855_MONOMER or MetaCyc_GH3V_2028_MONOMER or MetaCyc_GH3V_2076_MONOMER or MetaCyc_GH3V_2249_MONOMER or MetaCyc_GH3V_2451_MONOMER or MetaCyc_GH3V_2619_MONOMER or MetaCyc_GH3V_2747_MONOMER or MetaCyc_GH3V_2879_MONOMER or MetaCyc_GH3V_2926_MONOMER or MetaCyc_GH3V_3004_MONOMER or MetaCyc_GH3V_3042_MONOMER | -
reduced-riboflavin:NADP+ oxidoreductase | 2 H(+) + riboflavin + NADPH ⇌ H(+) + reduced riboflavin + NADP(+) | intracellular | 1.5.1.30, 1.5.1.41 | MetaCyc_GH3V_2984_MONOMER | -
MNXR55299_i | H(+) + NADPH + 2,5-diamino-4-hydroxy-6-(5-phosphonatoribosylamino)pyrimidine(3-) ⇌ NADP(+) + 2,5-diamino-6-(5-phospho-D-ribitylamino)pyrimidin-4(3H)-one | intracellular | 1.1.1.302 | MetaCyc_GH3V_550_MONOMER | -
MNXR32099_i | H(+) + NADPH + precorrin-6A ⇌ NADP(+) + precorrin-6B | intracellular | 1.3.1.54 | - | -
MNXR3146_i | H(+) + (S)-2-hydroxy-2-ethyl-3-oxobutanoate + NADPH ⇌ (2R,3R)-2,3-dihydroxy-3-methylpentanoate + NADP(+) | intracellular | 1.1.1.86 | MetaCyc_GH3V_649_MONOMER | -
n-alkanal:NADP+ 2-oxidoreductase | H(+) + a 2-alkenal + NADPH ⇌ an n-alkanal + NADP(+) | intracellular | 1.3.1.74 | MetaCyc_GH3V_314_MONOMER | -
MNXR5632_i | H(+) + oxalatosuccinate(3-) + NADPH ⇌ D-threo-isocitrate(3-) + NADP(+) | intracellular | 1.1.1.-, 1.1.1.42 | MetaCyc_GH3V_285_MONOMER | -
MNXR444_i | H2O + cis-aconitate(3-) ⇌ D-threo-isocitrate(3-) | intracellular | 4.2.1.3 | MetaCyc_GH3V_623_MONOMER or MetaCyc_GH3V_624_MONOMER | -
RXN-14047 | citrate ⇌ D-threo-isocitrate(3-) | intracellular | - | MetaCyc_GH3V_623_MONOMER or MetaCyc_GH3V_624_MONOMER | -
MNXR3069_i | D-threo-isocitrate(3-) + NADP(+) ⇌ CO(2) + 2-oxoglutarate + NADPH | intracellular | 1.1.1.42 | MetaCyc_GH3V_285_MONOMER | -
2-Oxoglutarate carboxy-lyase | H(+) + 2-oxoglutarate ⇌ CO(2) + 4-oxobutanoate | intracellular | 4.1.1.71 | MetaCyc_GH3V_828_MONOMER | -
MNXR63219_i | H(+) + a 2(R)-hydroperoxy fatty acid ⇌ CO(2) + H2O + fatty aldehyde | intracellular | - | - | -
MNXR62641_i | 2 H(+) + 2-Methyl-4-amino-5-hydroxymethylpyrimidine diphosphate + (R,Z)- 2-(2-carboxy-4-methylthiazol-5(2H)-ylidene)ethyl phosphate ⇌ diphosphate(3-) + CO(2) + thiamine(1+) monophosphate(2-) | intracellular | 2.5.1.3 | MetaCyc_GH3V_1483_MONOMER | -
MNXR62640_i | 2 H(+) + 2-Methyl-4-amino-5-hydroxymethylpyrimidine diphosphate + 2-(2-carboxy-4-methylthiazol-5-yl)ethyl phosphate ⇌ diphosphate(3-) + CO(2) + thiamine(1+) monophosphate(2-) | intracellular | 2.5.1.3 | MetaCyc_GH3V_1483_MONOMER | -
MNXR55114_i | H(+) + 5-phosphoribosyl diphosphate + 4-aminobenzoate ⇌ diphosphate(3-) + CO(2) + 4-(β-D-ribofuranosyl)aminobenzene-5'-phosphate | intracellular | 2.4.2.- | MetaCyc_GH3V_2396_MONOMER | -
MNXR55232_i | 2-Amino-4-hydroxy-6-hydroxymethyl-7,8-dihydropteridine diphosphate + 4-(β-D-ribofuranosyl)aminobenzene-5'-phosphate ⇌ 2 H(+) + diphosphate(3-) + 7,8-H2pterin-6-yl-methyl-4-(β-D-ribofuranosyl)aminobenzene 5'-phosphate | intracellular | - | MetaCyc_GH3V_610_MONOMER | -
MNXR20784_i | H(+) + canavaninosuccinate + diphosphate(3-) + AMP ⇌ O-ureidohomoserine + ATP + L-aspartate(1-) | intracellular | 6.3.4.5 | MetaCyc_GH3V_1525_MONOMER | -
MNXR23556_i | carbamoyl phosphate(2-) + L-canaline ⇌ O-ureidohomoserine + phosphate | intracellular | 2.1.3.- | MetaCyc_GH3V_1517_MONOMER | -
N-Acyl-L-aspartate amidohydrolase | H2O + N-acyl-L-aspartic acid ⇌ L-aspartate(1-) + fatty acid anion | intracellular | 3.5.1.15 | MetaCyc_GH3V_1270_MONOMER or MetaCyc_GH3V_2742_MONOMER | -
Acyl phosphate phosphohydrolase | H(+) + fatty acid anion + phosphate ⇌ acyl monophosphate + H2O | intracellular | 3.6.1.7 | MetaCyc_GH3V_837_MONOMER | -
Carboxylic-ester hydrolase | H(+) + fatty acid anion + a primary alcohol ⇌ carboxylic ester + H2O | intracellular | 3.1.1.1 | MetaCyc_GH3V_340_MONOMER | -
diphosphate phosphohydrolase | H(+) + 2 phosphate ⇌ diphosphate(3-) + H2O | intracellular | 3.6.1.1 | MetaCyc_GH3V_1219_MONOMER | -
MNXR14612_i | diphosphate(3-) + RNA ⇌ RNA + ribonucleoside triphosphate | intracellular | 2.7.7.48, 2.7.7.6 | MetaCyc_GH3V_631_MONOMER or MetaCyc_GH3V_793_MONOMER or MetaCyc_GH3V_794_MONOMER or MetaCyc_GH3V_796_MONOMER or MetaCyc_GH3V_1796_MONOMER or MetaCyc_GH3V_2241_MONOMER or MetaCyc_GH3V_2242_MONOMER or MetaCyc_GH3V_2559_MONOMER or MetaCyc_GH3V_2560_MONOMER or MetaCyc_GH3V_2719_MONOMER | -
MNXR61660_i | RNA + H2O ⇌ a 3' phosphooligonucleotide + nucleoside 3'-phosphate | intracellular | 3.1.27.1, 3.1.27.5 | MetaCyc_GH3V_144_MONOMER | -
ATP:nucleoside-diphosphate phosphotransferase | H(+) + ATP + ribonucleoside diphosphate ⇌ ribonucleoside triphosphate + ADP | intracellular | 2.7.4.6 | MetaCyc_GH3V_763_MONOMER | -
MNXR62120_i | H2O + 2'-deoxyribonucleoside triphosphate + an oxidized flavodoxin ⇌ a reduced flavodoxin + ribonucleoside triphosphate | intracellular | - | MetaCyc_GH3V_1621_MONOMER | -
MNXR24363_i | H2O + dCTP(3-) + an oxidized flavodoxin ⇌ a reduced flavodoxin + CTP(3-) | intracellular | - | - | -
MNXR24364_i | H2O + an oxidized flavodoxin + dUTP(3-) ⇌ UTP (3-) + a reduced flavodoxin | intracellular | - | - | -
MNXR24365_i | H2O + dATP + an oxidized flavodoxin ⇌ ATP + a reduced flavodoxin | intracellular | - | - | -
MNXR24844_i | ATP + a tRNA precursor + 2 CTP(3-) ⇌ 3 diphosphate(3-) + a tRNA containing a 3' CCA end | intracellular | 2.7.7.72 | MetaCyc_GH3V_2286_MONOMER | -
MNXR63392_i | Dimethylallyl diphosphate + 3-methyl-1-(2,4,6-trihydroxyphenyl)butan-1-one ⇌ H(+) + 4-prenylphlorisovalerophenone + diphosphate(3-) | intracellular | 2.5.1.- | MetaCyc_GH3V_2414_MONOMER | -
MNXR63391_i | diphosphate(3-) + diprenylphlorisovalerophenone ⇌ 4-prenylphlorisovalerophenone + Dimethylallyl diphosphate | intracellular | 2.5.1.- | MetaCyc_GH3V_2414_MONOMER | -